Glycine, serine and threonine metabolism in an organism or community that the file does not name
Subsystem of bin24.mdl (vicru93/Community-scale-metabolic-modelling-in-AD), a genome-scale metabolic model of an organism or community that the file does not name. It holds 18 reactions and 31 genes.
The model file names no subsystems; reactions are grouped by the subsystem or pathway that their identifiers have in BiGG, VMH, KEGG or MetaCyc, so a group may be only a fragment of its pathway.

reaction | equation | compartment | EC | gene rule | PMID
ATP:(R)-glycerate 3-phosphotransferase | ATP + Glycerate → ADP + H+ + 3-Phosphoglycerate | cytosol | 2.7.1.31 | bin24_SPAdes_re-assembly_contigs.fa_assembly.RAST.CDS.1278 and bin24_SPAdes_re-assembly_contigs.fa_assembly.RAST.CDS.1278_mRNA | -
3-Phospho-D-glycerate:NAD+ 2-oxidoreductase | NAD + 3-Phosphoglycerate ⇌ NADH + H+ + 3-Phosphonooxypyruvate | cytosol | 1.1.1.95 | bin24_SPAdes_re-assembly_contigs.fa_assembly.RAST.CDS.756 and bin24_SPAdes_re-assembly_contigs.fa_assembly.RAST.CDS.756_mRNA and bin24_SPAdes_re-assembly_contigs.fa_assembly.RAST.CDS.336_mRNA and bin24_SPAdes_re-assembly_contigs.fa_assembly.RAST.CDS.1121_mRNA and bin24_SPAdes_re-assembly_contigs.fa_assembly.RAST.CDS.336 and bin24_SPAdes_re-assembly_contigs.fa_assembly.RAST.CDS.1121 | -
3-Phosphoserine:2-oxoglutarate aminotransferase | 2-Oxoglutarate + phosphoserine ⇌ L-Glutamate + 3-Phosphonooxypyruvate | cytosol | 2.6.1.52 | bin24_SPAdes_re-assembly_contigs.fa_assembly.RAST.CDS.38_mRNA and bin24_SPAdes_re-assembly_contigs.fa_assembly.RAST.CDS.38 | -
Sarcosine:oxygen oxidoreductase (demethylating) | H2O + O2 + Sarcosine → H2O2 + Glycine + Formaldehyde | cytosol | 1.5.3.1 | bin24_SPAdes_re-assembly_contigs.fa_assembly.RAST.CDS.674 and bin24_SPAdes_re-assembly_contigs.fa_assembly.RAST.CDS.674_mRNA | -
5,10-Methylenetetrahydrofolate:glycine hydroxymethyltransferase | H2O + Glycine + 5-10-Methylenetetrahydrofolate ⇌ L-Serine + Tetrahydrofolate | cytosol | 2.1.2.1 | bin24_SPAdes_re-assembly_contigs.fa_assembly.RAST.CDS.1587 and bin24_SPAdes_re-assembly_contigs.fa_assembly.RAST.CDS.1587_mRNA | -
S-aminomethyldihydrolipoylprotein:(6S)-tetrahydrofolate aminomethyltransferase (ammonia-forming) | Tetrahydrofolate + S-Aminomethyldihydrolipoylprotein → NH3 + 5-10-Methylenetetrahydrofolate + Dihydrolipolprotein | cytosol | 2.1.2.10 | bin24_SPAdes_re-assembly_contigs.fa_assembly.RAST.CDS.1333 and bin24_SPAdes_re-assembly_contigs.fa_assembly.RAST.CDS.1333_mRNA | -
dihydrolipoylprotein:NAD+ oxidoreductase | NAD + Dihydrolipolprotein ⇌ NADH + H+ + Lipoylprotein | cytosol | 1.8.1.4 | bin24_SPAdes_re-assembly_contigs.fa_assembly.RAST.CDS.630_mRNA and bin24_SPAdes_re-assembly_contigs.fa_assembly.RAST.CDS.630 | -
glycine:lipoylprotein oxidoreductase (decarboxylating and acceptor-aminomethylating) | Glycine + H+ + Lipoylprotein → CO2 + S-Aminomethyldihydrolipoylprotein | cytosol | 1.4.4.2 | (bin24_SPAdes_re-assembly_contigs.fa_assembly.RAST.CDS.1331 and bin24_SPAdes_re-assembly_contigs.fa_assembly.RAST.CDS.1331_mRNA) or (bin24_SPAdes_re-assembly_contigs.fa_assembly.RAST.CDS.1332_mRNA and bin24_SPAdes_re-assembly_contigs.fa_assembly.RAST.CDS.1332) | -
L-threonine acetaldehyde-lyase (glycine-forming) | L-Threonine ⇌ Glycine + Acetaldehyde | cytosol | 4.1.2.5 | bin24_SPAdes_re-assembly_contigs.fa_assembly.RAST.CDS.487_mRNA and bin24_SPAdes_re-assembly_contigs.fa_assembly.RAST.CDS.487 | -
L-Allothreonine acetaldehyde-lyase | L-Allothreonine ⇌ Glycine + Acetaldehyde | cytosol | 4.1.2.48, 4.1.2.49, 4.1.2.5 | bin24_SPAdes_re-assembly_contigs.fa_assembly.RAST.CDS.487_mRNA and bin24_SPAdes_re-assembly_contigs.fa_assembly.RAST.CDS.487 | -
Acetyl-CoA:glycine C-acetyltransferase | Acetyl-CoA + Glycine → CoA + L-2-Amino-acetoacetate | cytosol | 2.3.1.29 | bin24_SPAdes_re-assembly_contigs.fa_assembly.RAST.CDS.746_mRNA and bin24_SPAdes_re-assembly_contigs.fa_assembly.RAST.CDS.746 | -
L-Threonine:NAD+ oxidoreductase | NAD + L-Threonine ⇌ NADH + H+ + L-2-Amino-acetoacetate | cytosol | 1.1.1.103 | bin24_SPAdes_re-assembly_contigs.fa_assembly.RAST.CDS.1375 | -
L-Homoserine:NAD+ oxidoreductase | NAD + L-Homoserine ⇌ NADH + H+ + L-Aspartate4-semialdehyde | cytosol | 1.1.1.3 | bin24_SPAdes_re-assembly_contigs.fa_assembly.RAST.CDS.165 and bin24_SPAdes_re-assembly_contigs.fa_assembly.RAST.CDS.165_mRNA and bin24_SPAdes_re-assembly_contigs.fa_assembly.RAST.CDS.152_mRNA and bin24_SPAdes_re-assembly_contigs.fa_assembly.RAST.CDS.152 | -
L-Homoserine:NADP+ oxidoreductase | NADP + L-Homoserine ⇌ NADPH + H+ + L-Aspartate4-semialdehyde | cytosol | 1.1.1.3 | bin24_SPAdes_re-assembly_contigs.fa_assembly.RAST.CDS.165 and bin24_SPAdes_re-assembly_contigs.fa_assembly.RAST.CDS.165_mRNA and bin24_SPAdes_re-assembly_contigs.fa_assembly.RAST.CDS.152_mRNA and bin24_SPAdes_re-assembly_contigs.fa_assembly.RAST.CDS.152 | -
ATP:L-aspartate 4-phosphotransferase | ATP + L-Aspartate → 4-Phospho-L-aspartate + ADP | cytosol | 2.7.2.4 | - | -
L-Aspartate-4-semialdehyde:NADP+ oxidoreductase (phosphorylating) | NADPH + H+ + 4-Phospho-L-aspartate → NADP + Phosphate + L-Aspartate4-semialdehyde | cytosol | 1.2.1.11 | - | -
O-phospho-L-serine phosphohydrolase | H2O + phosphoserine → Phosphate + L-Serine | cytosol | 3.1.3.3 | - | -
Glycine:ferricytochrome-c oxidoreductase (deaminating) | NH3 + Glyoxalate + 2 H+ + 2 Cytochrome c2+ → H2O + Glycine + 2 Cytochrome c3+ | cytosol | 1.4.2.1 | - | -